One subsystem of ModelinRefCondition_sqdg183_6_9_12_c (bgoli/cbmpy-dev), a genome-scale metabolic model of an organism or community that the file does not name: 19 reactions.
The model file names no subsystems; reactions are grouped by the subsystem or pathway that their identifiers have in BiGG, VMH, KEGG or MetaCyc, so a group may be only a fragment of its pathway.

- H+ + NADPH + Precorrin 6A → NADP+ + Precorrin 6B in the cytosol. precorrin-6A reductase (EC 1.3.1.54), no gene assigned.
- 2 S-Adenosyl-L-methionine + Precorrin 6B → 2 H+ + CO2 + 2 S-Adenosyl-L-homocysteine + Precorrin 8 in the cytosol. precorrin-6Y C5,15-methyltransferase (decarboxylating) (EC 2.1.1.132), no gene assigned.
- 2 ATP + H2O + 2 L-Glutamine + Reduced ferredoxin + Hydrogenobyrinate → 2 ADP + H+ + Diphosphate + 2 L-Glutamate + Oxidized ferredoxin + Hydrogenobyrinate a,c diamide in the cytosol. Hydrogenobyrinate  <=> Hydrogenobyrinate a,c diamide, no gene assigned.
- H+ + Chlorophyllide a + Phytyl diphosphate → Diphosphate + Chlorophyll a in the cytosol. chlorophyll a synthase (EC 2.5.1.62), no gene assigned.
- S-Adenosyl-L-methionine + dihydrosirohydrochlorin → H+ + S-Adenosyl-L-homocysteine + Precorrin 3 A in the cytosol. precorrin-2 C20-methyltransferase (EC 2.1.1.130), no gene assigned.
- H+ + 0.5 O2 + Precorrin 3 A → Precorrin 3B in the cytosol. Precorrin 3A + Oxygen <=> Precorrin 3B, no gene assigned.
- S-Adenosyl-L-methionine + Precorrin 3B → 3 H+ + S-Adenosyl-L-homocysteine + Precorrin 4 in the cytosol. precorrin-3B C17-methyltransferase (EC 2.1.1.131), no gene assigned.
- S-Adenosyl-L-methionine + Precorrin 4 → H+ + S-Adenosyl-L-homocysteine + Precorrin 5 in the cytosol. precorrin-4 C11-methyltransferase (EC 2.1.1.133), no gene assigned.
- ATP + H+ + Cob(I)yrinate a,c diamide → Adenosyl cobyrinate diamide + Inorganic triphosphate in the cytosol. cob(I)yrinic acid a,c-diamide adenosyltransferase (EC 2.5.1.17), no gene assigned.
- 4 H+ + Uroporphyrinogen I → 4 CO2 + Coproporphyrinogen I in the cytosol. uroporphyrinogen decarboxylase (uroporphyrinogen I) (EC 4.1.1.37), no gene assigned.
- ATP + H2O + Protoporphyrin + magnesium ⇌ ADP + 3 H+ + Phosphate + Magnesium protoporphyrin in the cytosol. Mg-protoporphyrin IX magnesium-lyase (EC 6.6.1.1), no gene assigned.
- S-Adenosyl-L-methionine + Magnesium protoporphyrin → S-Adenosyl-L-homocysteine + Magnesium protoporphyrin monomethyl ester in the cytosol. S-adenosyl-L-methionine_magnesium-protoporphyrin-IX O-methyltransferase (EC 2.1.1.11), no gene assigned.
- H2O + NADP+ + Magnesium protoporphyrin monomethyl ester → H+ + NADPH + 13(1)-Hydroxy-magnesium-protoporphyrin IX 13-monomethyl ester in the cytosol. magnesium-protoporphyrin-IX 13-monomethyl ester,NADPH_h2o oxidoreductase (hydroxylating), no gene assigned.
- H+ + O2 + NADPH + 13(1)-Hydroxy-magnesium-protoporphyrin IX 13-monomethyl ester → 2 H2O + NADP+ + 13(1)-Oxo-magnesium-protoporphyrin IX 13-monomethyl ester in the cytosol. magnesium-protoporphyrin-IX 13-monomethyl ester,NADPH_oxygen oxidoreductase (hydroxylating) (EC 1.14.13.81), no gene assigned.
- H+ + O2 + NADPH + 13(1)-Oxo-magnesium-protoporphyrin IX 13-monomethyl ester → 2 H2O + NADP+ + Divinylprotochlorophyllide in the cytosol. magnesium-protoporphyrin-IX 13-monomethyl ester NADPH_oxygen oxidoreductase (hydroxylating) (EC 1.14.13.81), no gene assigned.
- H+ + NADPH + Divinylprotochlorophyllide → NADP+ + Protochlorophyllide in the cytosol. divinyl protochlorophyllide a 8-vinyl-reductase (EC 1.3.1.75), no gene assigned.
- NADP+ + 13(1)-Oxo-magnesium-protoporphyrin IX 13-monomethyl ester → H+ + NADPH + Divinylprotochlorophyllide in the cytosol. magnesium-protoporphyrin-IX 13-monomethyl ester,NADPH, no gene assigned.
- NADP+ + 13(1)-Hydroxy-magnesium-protoporphyrin IX 13-monomethyl ester → H+ + NADPH + 13(1)-Oxo-magnesium-protoporphyrin IX 13-monomethyl ester in the cytosol. magnesium-protoporphyrin-IX 13-monomethyl ester,NADPH, no gene assigned.
- H+ + O2 + NADPH + Magnesium protoporphyrin monomethyl ester → H2O + NADP+ + 13(1)-Hydroxy-magnesium-protoporphyrin IX 13-monomethyl ester in the cytosol. magnesium-protoporphyrin-IX 13-monomethyl ester,NADPH_oxygen oxidoreductase (hydroxylating) (EC 1.14.13.81), no gene assigned.

Subsystem: Porphyrin and chlorophyll metabolism